filtered-Reactions.tbl (DriesClose/Validation-PaRMMoSaHN): PWY66-429
Organism: an organism or community that the file does not name
9 reactions and 4 genes.

- H+ + Octanoyl-ACP + Malonyl-acyl-carrierprotein- -> CO2 + 3-oxodecanoyl-acp + ACP in the cytosol. Octanoyl-[acyl-carrier protein]:malonyl-[acyl-carrier-protein] C-acyltransferase (decarboxylating) (EC 2.3.1.179, 2.3.1.41), encoded by HFBJIN_05810 or HFBJIN_05820 or HFBJIN_05830 or HFBJIN_20365.
- Acetyl-CoA + ACP <-> CoA + Acetyl-ACP in the cytosol. acetyl-CoA:[acyl-carrier-protein] S-acetyltransferase (EC 2.3.1.180), encoded by HFBJIN_05810 or HFBJIN_05820.
- H+ + Malonyl-acyl-carrierprotein- + Acetyl-ACP -> CO2 + Acetoacetyl-ACP + ACP in the cytosol. Acyl-[acyl-carrier-protein]:malonyl-[acyl-carrier-protein] C-acyltransferase (decarboxylating) (EC 2.3.1.179, 2.3.1.41), encoded by HFBJIN_05810 or HFBJIN_05820 or HFBJIN_05830 or HFBJIN_20365.
- Malonyl-CoA + ACP -> CoA + Malonyl-acyl-carrierprotein- in the cytosol. Malonyl-CoA:[acyl-carrier-protein] S-malonyltransferase (EC 2.3.1.39), encoded by HFBJIN_05820.
- H+ + Myristoyl-ACP + Malonyl-acyl-carrierprotein- -> CO2 + 3-oxohexadecanoyl-acp + ACP in the cytosol. Tetradecanoyl-[acyl-carrier protein]:malonyl-[acyl-carrier-protein] C-acyltransferase (decarboxylating) (EC 2.3.1.179, 2.3.1.41), encoded by HFBJIN_05810 or HFBJIN_05820 or HFBJIN_05830 or HFBJIN_20365.
- H+ + Dodecanoyl-ACP + Malonyl-acyl-carrierprotein- -> CO2 + 3-oxotetradecanoyl-acp + ACP in the cytosol. dodecanoyl-[acyl-carrier-protein]:malonyl-[acyl-carrier-protein] C-acyltransferase (decarboxylating) (EC 2.3.1.179, 2.3.1.41), encoded by HFBJIN_05810 or HFBJIN_05820 or HFBJIN_05830 or HFBJIN_20365.
- H+ + Butyryl-ACP + Malonyl-acyl-carrierprotein- -> CO2 + 3-Oxohexanoyl-[acp] + ACP in the cytosol. butyryl-[acyl-carrier protein]:malonyl-[acyl-carrier-protein] C-acyltransferase (decarboxylating) (EC 2.3.1.179, 2.3.1.41), encoded by HFBJIN_05810 or HFBJIN_05820 or HFBJIN_05830 or HFBJIN_20365.
- H+ + Decanoyl-ACP + Malonyl-acyl-carrierprotein- -> CO2 + 3-oxododecanoyl-acp + ACP in the cytosol. Decanoyl-[acyl-carrier protein]:malonyl-[acyl-carrier-protein] C-acyltransferase (decarboxylating) (EC 2.3.1.179, 2.3.1.41), encoded by HFBJIN_05810 or HFBJIN_05820 or HFBJIN_05830 or HFBJIN_20365.
- H+ + Hexanoyl-ACP + Malonyl-acyl-carrierprotein- -> CO2 + 3-oxooctanoyl-acp + ACP in the cytosol. hexanoyl-[acyl-carrier protein]:malonyl-[acyl-carrier-protein] C-acyltransferase (decarboxylating) (EC 2.3.1.179, 2.3.1.41), encoded by HFBJIN_05810 or HFBJIN_05820 or HFBJIN_05830 or HFBJIN_20365.